aa_id (SysBioChalmers/nomenclature-toolbox): Pyrimidine metabolism
Organism: an organism or community that the file does not name
43 reactions and 27 genes.
The model file names no subsystems; reactions are grouped by the subsystem or pathway that their identifiers have in BiGG, VMH, KEGG or MetaCyc, so a group may be only a fragment of its pathway.

- Cytidine + GTP <-> CMP + GDP in the cytosol. GTP:cytidine 5'-phosphotransferase (EC 2.7.1.-, 2.7.1.48), encoded by kb|g.84.peg.1420.
- Uridine + dGTP <-> UMP + dGDP in the cytosol. dGTP:uridine 5'-phosphotransferase (EC 2.7.1.48), encoded by kb|g.84.peg.1420.
- Uridine + dCTP <-> UMP + dCDP in the cytosol. dCTP:uridine 5'-phosphotransferase (EC 2.7.1.48), encoded by kb|g.84.peg.1420.
- Uridine + TTP <-> UMP + dTDP in the cytosol. dTTP:uridine 5'-phosphotransferase (EC 2.7.1.48), encoded by kb|g.84.peg.1420.
- Uridine + ITP <-> UMP + IDP in the cytosol. ITP:uridine 5'-phosphotransferase (EC 2.7.1.48), encoded by kb|g.84.peg.1420.
- Cytidine + ITP <-> CMP + IDP in the cytosol. ITP:cytidine 5'-phosphotransferase (EC 2.7.1.48), encoded by kb|g.84.peg.1285.
- Uridine + UTP <-> UMP + UDP in the cytosol. UTP:uridine 5'-phosphotransferase (EC 2.7.1.48), encoded by kb|g.84.peg.1420.
- Uridine + dUTP <-> UMP + dUDP in the cytosol. dUTP:uridine 5'-phosphotransferase (EC 2.7.1.48), encoded by kb|g.84.peg.1420.
- Uridine + dATP <-> UMP + dADP in the cytosol. dATP:uridine 5'-phosphotransferase (EC 2.7.1.48), encoded by kb|g.84.peg.1420.
- ATP + Uridine <-> ADP + UMP in the cytosol. ATP:uridine 5'-phosphotransferase (EC 2.7.1.48), encoded by kb|g.84.peg.1420.
- Uridine + GTP <-> UMP + GDP in the cytosol. GTP:uridine 5'-phosphotransferase (EC 2.7.1.48), encoded by kb|g.84.peg.1420.
- ATP + UMP -> ADP + UDP in the cytosol. ATP:nucleoside-phosphate phosphotransferase (EC 2.7.4.14, 2.7.4.22, 2.7.4.4), encoded by unknown gene.
- Cytidine + dATP <-> CMP + dADP in the cytosol. dATP:cytidine 5'-phosphotransferase (EC 2.7.1.48), encoded by kb|g.84.peg.1420.
- Cytidine + dUTP <-> CMP + dUDP in the cytosol. dUTP:cytidine 5'-phosphotransferase (EC 2.7.1.48), encoded by kb|g.84.peg.1420.
- TTP + Cytidine <-> CMP + dTDP in the cytosol. dTTP:cytidine 5'-phosphotransferase (EC 2.7.1.48), encoded by kb|g.84.peg.1420.
- ATP + dTMP <-> ADP + dTDP in the cytosol. ATP:dTMP phosphotransferase (EC 2.7.4.12, 2.7.4.13, 2.7.4.9), encoded by kb|g.84.peg.186.
- ATP + dCMP <-> ADP + dCDP in the cytosol. ATP:CMP phosphotransferase (EC 2.7.4.14, 2.7.4.25), encoded by kb|g.84.peg.1285.
- dCTP + Cytidine <-> dCDP + CMP in the cytosol. dCTP:cytidine 5'-phosphotransferase (EC 2.7.1.48), encoded by kb|g.84.peg.1420.
- Cytidine + dGTP <-> CMP + dGDP in the cytosol. dGTP:cytidine 5'-phosphotransferase (EC 2.7.1.48), encoded by kb|g.84.peg.1420.
- ATP + Deoxyuridine <-> ADP + dUMP in the cytosol. ATP:deoxyuridine 5'-phosphotransferase (EC 2.7.1.21), encoded by kb|g.84.peg.1421.
- dUMP + 5-10-Methylenetetrahydrofolate -> dTMP + Dihydrofolate in the cytosol. 5,10-Methylenetetrahydrofolate:dUMP C-methyltransferase (EC 2.1.1.45), encoded by kb|g.84.peg.1431.
- ATP + Thymidine <-> ADP + dTMP in the cytosol. ATP:thymidine 5'-phosphotransferase (EC 2.7.1.21), encoded by kb|g.84.peg.1421.
- ATP + NH3 + UTP <-> 2 H+ + ADP + Phosphate + CTP in the cytosol. UTP:ammonia ligase(ADP-forming) (EC 6.3.4.2), encoded by kb|g.84.peg.1128.
- trdrd + CTP -> dCTP + H2O + trdox in the cytosol. Ribonucleotide reductase: CTP (EC 1.17.4.2), encoded by kb|g.84.peg.1225.
- H+ + trdox + NADPH <-> trdrd + NADP in the cytosol. TRDR (EC 1.6.4.5, 1.8.1.9), encoded by kb|g.84.peg.295 or kb|g.84.peg.139.
- trdrd + UTP -> H2O + trdox + dUTP in the cytosol. Ribonucleotide reductase: UTP (EC 1.17.4.2), encoded by kb|g.84.peg.1225.
- H2O + dUTP -> PPi + dUMP in the cytosol. dUTP nucleotidohydrolase (EC 3.6.1.19, 3.6.1.23), encoded by kb|g.84.peg.1968.
- trdrd + CDP -> dCDP + H2O + trdox in the cytosol. 2'-Deoxycytidine diphosphate:oxidized-thioredoxin 2'-oxidoreductase (EC 1.17.4.1), encoded by (kb|g.84.peg.906) and (kb|g.84.peg.960) and (kb|g.84.peg.946).
- trdrd + UDP -> H2O + trdox + dUDP in the cytosol. 2'-Deoxyuridine 5'-diphosphate:oxidized-thioredoxin (EC 1.17.4.1), encoded by (kb|g.84.peg.906) and (kb|g.84.peg.960) and (kb|g.84.peg.946).
- PRPP + Uracil -> PPi + UMP in the cytosol. UMP:pyrophosphate phosphoribosyltransferase (EC 2.4.2.9), encoded by (kb|g.84.peg.1224 or kb|g.84.peg.1698) and (kb|g.84.peg.1224).
- ribose-5-phosphate + Uracil -> H2O + Pseudouridine 5'-phosphate in the cytosol. Uracil hydro-lyase (adding D-ribose 5-phosphate) (EC 3.2.-.-, 4.2.1.70), encoded by ((kb|g.84.peg.1645) and (kb|g.84.peg.1321)) or ((kb|g.84.peg.1837) and (kb|g.84.peg.1661)).
- S-Dihydroorotate + O2 -> H2O2 + Orotate in the cytosol. (S)-Dihydroorotate:oxygen oxidoreductase (EC 1.3.3.1, 1.3.98.1), encoded by kb|g.84.peg.1050.
- PRPP + Orotate -> PPi + Orotidylic acid in the cytosol. Orotidine-5'-phosphate:pyrophosphate phosphoribosyltransferase (EC 2.4.2.10), encoded by kb|g.84.peg.1134.
- H+ + Orotidylic acid -> UMP + CO2 in the cytosol. Orotidine-5'-phosphate carboxy-lyase (EC 4.1.1.23), encoded by kb|g.84.peg.1338.
- ATP + CMP <-> ADP + CDP in the cytosol. ATP:CMP phosphotransferase (EC 2.7.4.14, 2.7.4.25), encoded by kb|g.84.peg.1285.
- ATP + CDP -> ADP + CTP in the cytosol. ATP:nucleoside-diphosphate phosphatransferase (EC 2.7.4.6), encoded by unknown gene.
- H2O + S-Dihydroorotate <-> H+ + N-Carbamoyl-L-aspartate in the cytosol. (S)-Dihydroorotate amidohydrolase (EC 3.5.2.3), encoded by kb|g.84.peg.1812.
- 2 ATP + H2O + H2CO3 + L-Glutamine <-> H+ + 2 ADP + Phosphate + L-Glutamate + Carbamoylphosphate in the cytosol. Carbon-dioxide:L-glutamine amido-ligase (ADP-forming, (EC 6.3.5.5), encoded by (kb|g.84.peg.1700) and (kb|g.84.peg.1163).
- L-Aspartate + Carbamoylphosphate -> 2 H+ + Phosphate + N-Carbamoyl-L-aspartate in the cytosol. Carbamoyl-phosphate:L-aspartate carbamoyltransferase (EC 2.1.3.2), encoded by kb|g.84.peg.1424.
- H+ + H2O + dCMP -> NH3 + dUMP in the cytosol. dCMP aminohydrolase (EC 3.5.4.12), encoded by kb|g.84.peg.1252.
- Cytidine + UTP <-> CMP + UDP in the cytosol. UTP:cytidine 5'-phosphotransferase (EC 2.7.1.48), encoded by kb|g.84.peg.1420.
- ATP + Cytidine <-> ADP + CMP in the cytosol. ATP:cytidine 5'-phosphotransferase (EC 2.7.1.-, 2.7.1.213, 2.7.1.48), encoded by kb|g.84.peg.1420.
- ATP + H2O + L-Glutamine + UTP -> 2 H+ + ADP + Phosphate + CTP + L-Glutamate in the cytosol. UTP:ammonia ligase(ADP-forming) (EC 6.3.4.2), encoded by kb|g.84.peg.1128.